Model Exported from COBRA Toolbox (hongzhonglu/yeast_GEM_multi_omics_analysis): Glycerophospholipid metabolism (part 2 of 3)
Organism: Saccharomyces cerevisiae S288C
296 reactions and 21 genes.

reaction | equation | compartment | EC | gene rule | PMID
MLCL (1-18:1, 2-16:1, 4-18:1):PC (1-16:1, 2-16:1) acyltransferase, mitochondrial membrane | monolysocardiolipin (1-18:1, 2-16:1, 4-18:1) + phosphatidylcholine (1-16:1, 2-16:1) <=> cardiolipin (1-18:1, 2-16:1, 3-16:1, 4-18:1) + 1-acylglycerophosphocholine (16:1) | cytoplasm | - | TAZ1 | -
MLCL (1-18:1, 2-16:1, 4-18:1):PC (1-18:0, 2-16:1) acyltransferase, mitochondrial membrane | monolysocardiolipin (1-18:1, 2-16:1, 4-18:1) + phosphatidylcholine (1-18:0, 2-16:1) <=> cardiolipin (1-18:1, 2-16:1, 3-16:1, 4-18:1) + 1-acylglycerophosphocholine (18:0) | cytoplasm | - | TAZ1 | -
MLCL (1-18:1, 2-16:1, 4-18:1):PC (1-18:1, 2-16:1) acyltransferase, mitochondrial membrane | monolysocardiolipin (1-18:1, 2-16:1, 4-18:1) + phosphatidylcholine (1-18:1, 2-16:1) <=> cardiolipin (1-18:1, 2-16:1, 3-16:1, 4-18:1) + 1-acylglycerophosphocholine (18:1) | cytoplasm | - | TAZ1 | -
MLCL (2-18:1, 3-16:0, 4-16:1):PC (1-18:1, 2-16:1) acyltransferase, mitochondrial membrane | monolysocardiolipin (2-18:1, 3-16:0, 4-16:1) + phosphatidylcholine (1-18:1, 2-16:1) <=> cardiolipin (1-16:1, 2-18:1, 3-16:0, 4-16:1) + 1-acylglycerophosphocholine (18:1) | cytoplasm | - | TAZ1 | -
MLCL (2-18:1, 3-16:0, 4-16:1):PC (1-16:0, 2-16:1) acyltransferase, mitochondrial membrane | monolysocardiolipin (2-18:1, 3-16:0, 4-16:1) + phosphatidylcholine (1-16:0, 2-16:1) <=> cardiolipin (1-16:1, 2-18:1, 3-16:0, 4-16:1) + 1-acylglycerophosphocholine (16:0) | cytoplasm | - | TAZ1 | -
MLCL (2-18:1, 3-16:0, 4-16:1):PC (1-16:1, 2-16:1) acyltransferase, mitochondrial membrane | monolysocardiolipin (2-18:1, 3-16:0, 4-16:1) + phosphatidylcholine (1-16:1, 2-16:1) <=> cardiolipin (1-16:1, 2-18:1, 3-16:0, 4-16:1) + 1-acylglycerophosphocholine (16:1) | cytoplasm | - | TAZ1 | -
MLCL (2-18:1, 3-16:0, 4-16:1):PC (1-18:0, 2-16:1) acyltransferase, mitochondrial membrane | monolysocardiolipin (2-18:1, 3-16:0, 4-16:1) + phosphatidylcholine (1-18:0, 2-16:1) <=> cardiolipin (1-16:1, 2-18:1, 3-16:0, 4-16:1) + 1-acylglycerophosphocholine (18:0) | cytoplasm | - | TAZ1 | -
MLCL (2-18:1, 3-16:0, 4-16:1):PC (1-18:0, 2-18:1) acyltransferase, mitochondrial membrane | monolysocardiolipin (2-18:1, 3-16:0, 4-16:1) + phosphatidylcholine (1-18:0, 2-18:1) <=> 1-acylglycerophosphocholine (18:0) + cardiolipin (1-18:1, 2-18:1, 3-16:0, 4-16:1) | cytoplasm | - | TAZ1 | -
MLCL (2-18:1, 3-16:1, 4-16:1):PC (1-18:0, 2-16:1) acyltransferase, mitochondrial membrane | monolysocardiolipin (2-18:1, 3-16:1, 4-16:1) + phosphatidylcholine (1-18:0, 2-16:1) <=> cardiolipin (1-16:1, 2-18:1, 3-16:1, 4-16:1) + 1-acylglycerophosphocholine (18:0) | cytoplasm | - | TAZ1 | -
MLCL (2-18:1, 3-16:1, 4-16:1):PC (1-16:0, 2-16:1) acyltransferase, mitochondrial membrane | monolysocardiolipin (2-18:1, 3-16:1, 4-16:1) + phosphatidylcholine (1-16:0, 2-16:1) <=> cardiolipin (1-16:1, 2-18:1, 3-16:1, 4-16:1) + 1-acylglycerophosphocholine (16:0) | cytoplasm | - | TAZ1 | -
MLCL (2-18:1, 3-16:1, 4-16:1):PC (1-16:1, 2-16:1) acyltransferase, mitochondrial membrane | monolysocardiolipin (2-18:1, 3-16:1, 4-16:1) + phosphatidylcholine (1-16:1, 2-16:1) <=> cardiolipin (1-16:1, 2-18:1, 3-16:1, 4-16:1) + 1-acylglycerophosphocholine (16:1) | cytoplasm | - | TAZ1 | -
MLCL (2-18:1, 3-16:1, 4-16:1):PC (1-18:1, 2-16:1) acyltransferase, mitochondrial membrane | monolysocardiolipin (2-18:1, 3-16:1, 4-16:1) + phosphatidylcholine (1-18:1, 2-16:1) <=> cardiolipin (1-16:1, 2-18:1, 3-16:1, 4-16:1) + 1-acylglycerophosphocholine (18:1) | cytoplasm | - | TAZ1 | -
MLCL (1-16:1, 2-18:1, 4-16:1):PC (1-16:0, 2-16:1) acyltransferase, mitochondrial membrane | monolysocardiolipin (1-16:1, 2-18:1, 4-16:1) + phosphatidylcholine (1-16:0, 2-16:1) <=> cardiolipin (1-16:1, 2-18:1, 3-16:1, 4-16:1) + 1-acylglycerophosphocholine (16:0) | cytoplasm | - | TAZ1 | -
MLCL (1-16:1, 2-18:1, 4-16:1):PC (1-16:1, 2-16:1) acyltransferase, mitochondrial membrane | monolysocardiolipin (1-16:1, 2-18:1, 4-16:1) + phosphatidylcholine (1-16:1, 2-16:1) <=> cardiolipin (1-16:1, 2-18:1, 3-16:1, 4-16:1) + 1-acylglycerophosphocholine (16:1) | cytoplasm | - | TAZ1 | -
MLCL (1-16:1, 2-18:1, 4-16:1):PC (1-18:0, 2-16:1) acyltransferase, mitochondrial membrane | monolysocardiolipin (1-16:1, 2-18:1, 4-16:1) + phosphatidylcholine (1-18:0, 2-16:1) <=> cardiolipin (1-16:1, 2-18:1, 3-16:1, 4-16:1) + 1-acylglycerophosphocholine (18:0) | cytoplasm | - | TAZ1 | -
MLCL (1-16:1, 2-18:1, 4-16:1):PC (1-18:1, 2-16:1) acyltransferase, mitochondrial membrane | monolysocardiolipin (1-16:1, 2-18:1, 4-16:1) + phosphatidylcholine (1-18:1, 2-16:1) <=> cardiolipin (1-16:1, 2-18:1, 3-16:1, 4-16:1) + 1-acylglycerophosphocholine (18:1) | cytoplasm | - | TAZ1 | -
MLCL (2-18:1, 3-16:0, 4-16:1):PC (1-18:1, 2-18:1) acyltransferase, mitochondrial membrane | monolysocardiolipin (2-18:1, 3-16:0, 4-16:1) + phosphatidylcholine (1-18:1, 2-18:1) <=> 1-acylglycerophosphocholine (18:1) + cardiolipin (1-18:1, 2-18:1, 3-16:0, 4-16:1) | cytoplasm | - | TAZ1 | -
MLCL (2-18:1, 3-16:1, 4-16:1):PC (1-18:1, 2-18:1) acyltransferase, mitochondrial membrane | monolysocardiolipin (2-18:1, 3-16:1, 4-16:1) + phosphatidylcholine (1-18:1, 2-18:1) <=> 1-acylglycerophosphocholine (18:1) + cardiolipin (1-18:1, 2-18:1, 3-16:1, 4-16:1) | cytoplasm | - | TAZ1 | -
MLCL (2-18:1, 3-18:0, 4-16:1):PC (1-18:1, 2-16:1) acyltransferase, mitochondrial membrane | monolysocardiolipin (2-18:1, 3-18:0, 4-16:1) + phosphatidylcholine (1-18:1, 2-16:1) <=> cardiolipin (1-16:1, 2-18:1, 3-18:0, 4-16:1) + 1-acylglycerophosphocholine (18:1) | cytoplasm | - | TAZ1 | -
MLCL (2-18:1, 3-18:0, 4-16:1):PC (1-16:0, 2-16:1) acyltransferase, mitochondrial membrane | monolysocardiolipin (2-18:1, 3-18:0, 4-16:1) + phosphatidylcholine (1-16:0, 2-16:1) <=> cardiolipin (1-16:1, 2-18:1, 3-18:0, 4-16:1) + 1-acylglycerophosphocholine (16:0) | cytoplasm | - | TAZ1 | -
MLCL (2-18:1, 3-18:0, 4-16:1):PC (1-16:1, 2-16:1) acyltransferase, mitochondrial membrane | monolysocardiolipin (2-18:1, 3-18:0, 4-16:1) + phosphatidylcholine (1-16:1, 2-16:1) <=> cardiolipin (1-16:1, 2-18:1, 3-18:0, 4-16:1) + 1-acylglycerophosphocholine (16:1) | cytoplasm | - | TAZ1 | -
MLCL (2-18:1, 3-18:0, 4-16:1):PC (1-18:0, 2-16:1) acyltransferase, mitochondrial membrane | monolysocardiolipin (2-18:1, 3-18:0, 4-16:1) + phosphatidylcholine (1-18:0, 2-16:1) <=> cardiolipin (1-16:1, 2-18:1, 3-18:0, 4-16:1) + 1-acylglycerophosphocholine (18:0) | cytoplasm | - | TAZ1 | -
MLCL (2-18:1, 3-16:1, 4-16:1):PC (1-18:0, 2-18:1) acyltransferase, mitochondrial membrane | monolysocardiolipin (2-18:1, 3-16:1, 4-16:1) + phosphatidylcholine (1-18:0, 2-18:1) <=> 1-acylglycerophosphocholine (18:0) + cardiolipin (1-18:1, 2-18:1, 3-16:1, 4-16:1) | cytoplasm | - | TAZ1 | -
MLCL (2-18:1, 3-18:0, 4-16:1):PC (1-18:0, 2-18:1) acyltransferase, mitochondrial membrane | monolysocardiolipin (2-18:1, 3-18:0, 4-16:1) + phosphatidylcholine (1-18:0, 2-18:1) <=> 1-acylglycerophosphocholine (18:0) + cardiolipin (1-18:1, 2-18:1, 3-18:0, 4-16:1) | cytoplasm | - | TAZ1 | -
MLCL (2-18:1, 3-18:1, 4-16:1):PC (1-18:0, 2-16:1) acyltransferase, mitochondrial membrane | monolysocardiolipin (2-18:1, 3-18:1, 4-16:1) + phosphatidylcholine (1-18:0, 2-16:1) <=> cardiolipin (1-16:1, 2-18:1, 3-18:1, 4-16:1) + 1-acylglycerophosphocholine (18:0) | cytoplasm | - | TAZ1 | -
MLCL (2-18:1, 3-18:1, 4-16:1):PC (1-16:0, 2-16:1) acyltransferase, mitochondrial membrane | monolysocardiolipin (2-18:1, 3-18:1, 4-16:1) + phosphatidylcholine (1-16:0, 2-16:1) <=> cardiolipin (1-16:1, 2-18:1, 3-18:1, 4-16:1) + 1-acylglycerophosphocholine (16:0) | cytoplasm | - | TAZ1 | -
MLCL (2-18:1, 3-18:1, 4-16:1):PC (1-16:1, 2-16:1) acyltransferase, mitochondrial membrane | monolysocardiolipin (2-18:1, 3-18:1, 4-16:1) + phosphatidylcholine (1-16:1, 2-16:1) <=> cardiolipin (1-16:1, 2-18:1, 3-18:1, 4-16:1) + 1-acylglycerophosphocholine (16:1) | cytoplasm | - | TAZ1 | -
MLCL (2-18:1, 3-18:1, 4-16:1):PC (1-18:1, 2-16:1) acyltransferase, mitochondrial membrane | monolysocardiolipin (2-18:1, 3-18:1, 4-16:1) + phosphatidylcholine (1-18:1, 2-16:1) <=> cardiolipin (1-16:1, 2-18:1, 3-18:1, 4-16:1) + 1-acylglycerophosphocholine (18:1) | cytoplasm | - | TAZ1 | -
MLCL (1-16:1, 2-18:1, 4-16:1):PC (1-16:0, 2-18:1) acyltransferase, mitochondrial membrane | monolysocardiolipin (1-16:1, 2-18:1, 4-16:1) + phosphatidylcholine (1-16:0, 2-18:1) <=> cardiolipin (1-16:1, 2-18:1, 3-18:1, 4-16:1) + 1-acylglycerophosphocholine (16:0) | cytoplasm | - | TAZ1 | -
MLCL (1-16:1, 2-18:1, 4-16:1):PC (1-16:1, 2-18:1) acyltransferase, mitochondrial membrane | monolysocardiolipin (1-16:1, 2-18:1, 4-16:1) + phosphatidylcholine (1-16:1, 2-18:1) <=> cardiolipin (1-16:1, 2-18:1, 3-18:1, 4-16:1) + 1-acylglycerophosphocholine (16:1) | cytoplasm | - | TAZ1 | -
MLCL (1-16:1, 2-18:1, 4-16:1):PC (1-18:0, 2-18:1) acyltransferase, mitochondrial membrane | monolysocardiolipin (1-16:1, 2-18:1, 4-16:1) + phosphatidylcholine (1-18:0, 2-18:1) <=> cardiolipin (1-16:1, 2-18:1, 3-18:1, 4-16:1) + 1-acylglycerophosphocholine (18:0) | cytoplasm | - | TAZ1 | -
MLCL (1-16:1, 2-18:1, 4-16:1):PC (1-18:1, 2-18:1) acyltransferase, mitochondrial membrane | monolysocardiolipin (1-16:1, 2-18:1, 4-16:1) + phosphatidylcholine (1-18:1, 2-18:1) <=> cardiolipin (1-16:1, 2-18:1, 3-18:1, 4-16:1) + 1-acylglycerophosphocholine (18:1) | cytoplasm | - | TAZ1 | -
MLCL (2-18:1, 3-18:0, 4-16:1):PC (1-18:1, 2-18:1) acyltransferase, mitochondrial membrane | monolysocardiolipin (2-18:1, 3-18:0, 4-16:1) + phosphatidylcholine (1-18:1, 2-18:1) <=> 1-acylglycerophosphocholine (18:1) + cardiolipin (1-18:1, 2-18:1, 3-18:0, 4-16:1) | cytoplasm | - | TAZ1 | -
MLCL (2-18:1, 3-18:1, 4-16:1):PC (1-18:1, 2-18:1) acyltransferase, mitochondrial membrane | monolysocardiolipin (2-18:1, 3-18:1, 4-16:1) + phosphatidylcholine (1-18:1, 2-18:1) <=> 1-acylglycerophosphocholine (18:1) + cardiolipin (1-18:1, 2-18:1, 3-18:1, 4-16:1) | cytoplasm | - | TAZ1 | -
MLCL (2-18:1, 3-16:0, 4-18:1):PC (1-18:1, 2-16:1) acyltransferase, mitochondrial membrane | monolysocardiolipin (2-18:1, 3-16:0, 4-18:1) + phosphatidylcholine (1-18:1, 2-16:1) <=> cardiolipin (1-16:1, 2-18:1, 3-16:0, 4-18:1) + 1-acylglycerophosphocholine (18:1) | cytoplasm | - | TAZ1 | -
MLCL (2-18:1, 3-16:0, 4-18:1):PC (1-16:0, 2-16:1) acyltransferase, mitochondrial membrane | monolysocardiolipin (2-18:1, 3-16:0, 4-18:1) + phosphatidylcholine (1-16:0, 2-16:1) <=> cardiolipin (1-16:1, 2-18:1, 3-16:0, 4-18:1) + 1-acylglycerophosphocholine (16:0) | cytoplasm | - | TAZ1 | -
MLCL (2-18:1, 3-16:0, 4-18:1):PC (1-16:1, 2-16:1) acyltransferase, mitochondrial membrane | monolysocardiolipin (2-18:1, 3-16:0, 4-18:1) + phosphatidylcholine (1-16:1, 2-16:1) <=> cardiolipin (1-16:1, 2-18:1, 3-16:0, 4-18:1) + 1-acylglycerophosphocholine (16:1) | cytoplasm | - | TAZ1 | -
MLCL (2-18:1, 3-16:0, 4-18:1):PC (1-18:0, 2-16:1) acyltransferase, mitochondrial membrane | monolysocardiolipin (2-18:1, 3-16:0, 4-18:1) + phosphatidylcholine (1-18:0, 2-16:1) <=> cardiolipin (1-16:1, 2-18:1, 3-16:0, 4-18:1) + 1-acylglycerophosphocholine (18:0) | cytoplasm | - | TAZ1 | -
MLCL (2-18:1, 3-18:1, 4-16:1):PC (1-18:0, 2-18:1) acyltransferase, mitochondrial membrane | monolysocardiolipin (2-18:1, 3-18:1, 4-16:1) + phosphatidylcholine (1-18:0, 2-18:1) <=> 1-acylglycerophosphocholine (18:0) + cardiolipin (1-18:1, 2-18:1, 3-18:1, 4-16:1) | cytoplasm | - | TAZ1 | -
MLCL (2-18:1, 3-16:0, 4-18:1):PC (1-18:0, 2-18:1) acyltransferase, mitochondrial membrane | monolysocardiolipin (2-18:1, 3-16:0, 4-18:1) + phosphatidylcholine (1-18:0, 2-18:1) <=> 1-acylglycerophosphocholine (18:0) + cardiolipin (1-18:1, 2-18:1, 3-16:0, 4-18:1) | cytoplasm | - | TAZ1 | -
MLCL (2-18:1, 3-16:1, 4-18:1):PC (1-18:0, 2-16:1) acyltransferase, mitochondrial membrane | monolysocardiolipin (2-18:1, 3-16:1, 4-18:1) + phosphatidylcholine (1-18:0, 2-16:1) <=> cardiolipin (1-16:1, 2-18:1, 3-16:1, 4-18:1) + 1-acylglycerophosphocholine (18:0) | cytoplasm | - | TAZ1 | -
MLCL (2-18:1, 3-16:1, 4-18:1):PC (1-16:0, 2-16:1) acyltransferase, mitochondrial membrane | monolysocardiolipin (2-18:1, 3-16:1, 4-18:1) + phosphatidylcholine (1-16:0, 2-16:1) <=> cardiolipin (1-16:1, 2-18:1, 3-16:1, 4-18:1) + 1-acylglycerophosphocholine (16:0) | cytoplasm | - | TAZ1 | -
MLCL (2-18:1, 3-16:1, 4-18:1):PC (1-16:1, 2-16:1) acyltransferase, mitochondrial membrane | monolysocardiolipin (2-18:1, 3-16:1, 4-18:1) + phosphatidylcholine (1-16:1, 2-16:1) <=> cardiolipin (1-16:1, 2-18:1, 3-16:1, 4-18:1) + 1-acylglycerophosphocholine (16:1) | cytoplasm | - | TAZ1 | -
MLCL (2-18:1, 3-16:1, 4-18:1):PC (1-18:1, 2-16:1) acyltransferase, mitochondrial membrane | monolysocardiolipin (2-18:1, 3-16:1, 4-18:1) + phosphatidylcholine (1-18:1, 2-16:1) <=> cardiolipin (1-16:1, 2-18:1, 3-16:1, 4-18:1) + 1-acylglycerophosphocholine (18:1) | cytoplasm | - | TAZ1 | -
MLCL (1-16:1, 2-18:1, 4-18:1):PC (1-16:0, 2-16:1) acyltransferase, mitochondrial membrane | monolysocardiolipin (1-16:1, 2-18:1, 4-18:1) + phosphatidylcholine (1-16:0, 2-16:1) <=> cardiolipin (1-16:1, 2-18:1, 3-16:1, 4-18:1) + 1-acylglycerophosphocholine (16:0) | cytoplasm | - | TAZ1 | -
MLCL (1-16:1, 2-18:1, 4-18:1):PC (1-16:1, 2-16:1) acyltransferase, mitochondrial membrane | monolysocardiolipin (1-16:1, 2-18:1, 4-18:1) + phosphatidylcholine (1-16:1, 2-16:1) <=> cardiolipin (1-16:1, 2-18:1, 3-16:1, 4-18:1) + 1-acylglycerophosphocholine (16:1) | cytoplasm | - | TAZ1 | -
MLCL (1-16:1, 2-18:1, 4-18:1):PC (1-18:0, 2-16:1) acyltransferase, mitochondrial membrane | monolysocardiolipin (1-16:1, 2-18:1, 4-18:1) + phosphatidylcholine (1-18:0, 2-16:1) <=> cardiolipin (1-16:1, 2-18:1, 3-16:1, 4-18:1) + 1-acylglycerophosphocholine (18:0) | cytoplasm | - | TAZ1 | -
MLCL (1-16:1, 2-18:1, 4-18:1):PC (1-18:1, 2-16:1) acyltransferase, mitochondrial membrane | monolysocardiolipin (1-16:1, 2-18:1, 4-18:1) + phosphatidylcholine (1-18:1, 2-16:1) <=> cardiolipin (1-16:1, 2-18:1, 3-16:1, 4-18:1) + 1-acylglycerophosphocholine (18:1) | cytoplasm | - | TAZ1 | -
MLCL (2-18:1, 3-16:0, 4-18:1):PC (1-18:1, 2-18:1) acyltransferase, mitochondrial membrane | monolysocardiolipin (2-18:1, 3-16:0, 4-18:1) + phosphatidylcholine (1-18:1, 2-18:1) <=> 1-acylglycerophosphocholine (18:1) + cardiolipin (1-18:1, 2-18:1, 3-16:0, 4-18:1) | cytoplasm | - | TAZ1 | -
MLCL (2-18:1, 3-16:1, 4-18:1):PC (1-18:1, 2-18:1) acyltransferase, mitochondrial membrane | monolysocardiolipin (2-18:1, 3-16:1, 4-18:1) + phosphatidylcholine (1-18:1, 2-18:1) <=> 1-acylglycerophosphocholine (18:1) + cardiolipin (1-18:1, 2-18:1, 3-16:1, 4-18:1) | cytoplasm | - | TAZ1 | -
MLCL (1-16:0, 2-16:1, 4-16:1):PC (1-18:1, 2-16:1) acyltransferase, mitochondrial membrane | monolysocardiolipin (1-16:0, 2-16:1, 4-16:1) + phosphatidylcholine (1-18:1, 2-16:1) <=> cardiolipin (1-16:0, 2-16:1, 3-16:1, 4-16:1) + 1-acylglycerophosphocholine (18:1) | cytoplasm | - | TAZ1 | -
MLCL (1-16:0, 2-16:1, 4-16:1):PC (1-16:0, 2-16:1) acyltransferase, mitochondrial membrane | monolysocardiolipin (1-16:0, 2-16:1, 4-16:1) + phosphatidylcholine (1-16:0, 2-16:1) <=> cardiolipin (1-16:0, 2-16:1, 3-16:1, 4-16:1) + 1-acylglycerophosphocholine (16:0) | cytoplasm | - | TAZ1 | -
MLCL (1-16:0, 2-16:1, 4-16:1):PC (1-16:1, 2-16:1) acyltransferase, mitochondrial membrane | monolysocardiolipin (1-16:0, 2-16:1, 4-16:1) + phosphatidylcholine (1-16:1, 2-16:1) <=> cardiolipin (1-16:0, 2-16:1, 3-16:1, 4-16:1) + 1-acylglycerophosphocholine (16:1) | cytoplasm | - | TAZ1 | -
MLCL (1-16:0, 2-16:1, 4-16:1):PC (1-18:0, 2-16:1) acyltransferase, mitochondrial membrane | monolysocardiolipin (1-16:0, 2-16:1, 4-16:1) + phosphatidylcholine (1-18:0, 2-16:1) <=> cardiolipin (1-16:0, 2-16:1, 3-16:1, 4-16:1) + 1-acylglycerophosphocholine (18:0) | cytoplasm | - | TAZ1 | -
MLCL (2-18:1, 3-16:1, 4-18:1):PC (1-18:0, 2-18:1) acyltransferase, mitochondrial membrane | monolysocardiolipin (2-18:1, 3-16:1, 4-18:1) + phosphatidylcholine (1-18:0, 2-18:1) <=> 1-acylglycerophosphocholine (18:0) + cardiolipin (1-18:1, 2-18:1, 3-16:1, 4-18:1) | cytoplasm | - | TAZ1 | -
MLCL (1-16:0, 2-16:1, 4-16:1):PC (1-18:0, 2-18:1) acyltransferase, mitochondrial membrane | monolysocardiolipin (1-16:0, 2-16:1, 4-16:1) + phosphatidylcholine (1-18:0, 2-18:1) <=> cardiolipin (1-16:0, 2-16:1, 3-18:1, 4-16:1) + 1-acylglycerophosphocholine (18:0) | cytoplasm | - | TAZ1 | -
MLCL (1-16:0, 2-16:1, 4-16:1):PC (1-16:0, 2-18:1) acyltransferase, mitochondrial membrane | monolysocardiolipin (1-16:0, 2-16:1, 4-16:1) + phosphatidylcholine (1-16:0, 2-18:1) <=> cardiolipin (1-16:0, 2-16:1, 3-18:1, 4-16:1) + 1-acylglycerophosphocholine (16:0) | cytoplasm | - | TAZ1 | -
MLCL (1-16:0, 2-16:1, 4-16:1):PC (1-16:1, 2-18:1) acyltransferase, mitochondrial membrane | monolysocardiolipin (1-16:0, 2-16:1, 4-16:1) + phosphatidylcholine (1-16:1, 2-18:1) <=> cardiolipin (1-16:0, 2-16:1, 3-18:1, 4-16:1) + 1-acylglycerophosphocholine (16:1) | cytoplasm | - | TAZ1 | -
MLCL (1-16:0, 2-16:1, 4-16:1):PC (1-18:1, 2-18:1) acyltransferase, mitochondrial membrane | monolysocardiolipin (1-16:0, 2-16:1, 4-16:1) + phosphatidylcholine (1-18:1, 2-18:1) <=> cardiolipin (1-16:0, 2-16:1, 3-18:1, 4-16:1) + 1-acylglycerophosphocholine (18:1) | cytoplasm | - | TAZ1 | -
MLCL (1-16:0, 2-16:1, 4-18:1):PC (1-18:1, 2-16:1) acyltransferase, mitochondrial membrane | monolysocardiolipin (1-16:0, 2-16:1, 4-18:1) + phosphatidylcholine (1-18:1, 2-16:1) <=> cardiolipin (1-16:0, 2-16:1, 3-16:1, 4-18:1) + 1-acylglycerophosphocholine (18:1) | cytoplasm | - | TAZ1 | -
MLCL (1-16:0, 2-16:1, 4-18:1):PC (1-16:0, 2-16:1) acyltransferase, mitochondrial membrane | monolysocardiolipin (1-16:0, 2-16:1, 4-18:1) + phosphatidylcholine (1-16:0, 2-16:1) <=> cardiolipin (1-16:0, 2-16:1, 3-16:1, 4-18:1) + 1-acylglycerophosphocholine (16:0) | cytoplasm | - | TAZ1 | -
MLCL (1-16:0, 2-16:1, 4-18:1):PC (1-16:1, 2-16:1) acyltransferase, mitochondrial membrane | monolysocardiolipin (1-16:0, 2-16:1, 4-18:1) + phosphatidylcholine (1-16:1, 2-16:1) <=> cardiolipin (1-16:0, 2-16:1, 3-16:1, 4-18:1) + 1-acylglycerophosphocholine (16:1) | cytoplasm | - | TAZ1 | -
MLCL (1-16:0, 2-16:1, 4-18:1):PC (1-18:0, 2-16:1) acyltransferase, mitochondrial membrane | monolysocardiolipin (1-16:0, 2-16:1, 4-18:1) + phosphatidylcholine (1-18:0, 2-16:1) <=> cardiolipin (1-16:0, 2-16:1, 3-16:1, 4-18:1) + 1-acylglycerophosphocholine (18:0) | cytoplasm | - | TAZ1 | -
MLCL (1-16:0, 2-16:1, 4-18:1):PC (1-18:0, 2-18:1) acyltransferase, mitochondrial membrane | monolysocardiolipin (1-16:0, 2-16:1, 4-18:1) + phosphatidylcholine (1-18:0, 2-18:1) <=> 1-acylglycerophosphocholine (18:0) + cardiolipin (1-16:0, 2-16:1, 3-18:1, 4-18:1) | cytoplasm | - | TAZ1 | -
MLCL (1-16:1, 2-16:1, 4-18:1):PC (1-18:0, 2-18:1) acyltransferase, mitochondrial membrane | monolysocardiolipin (1-16:1, 2-16:1, 4-18:1) + phosphatidylcholine (1-18:0, 2-18:1) <=> 1-acylglycerophosphocholine (18:0) + cardiolipin (1-16:1, 2-16:1, 3-18:1, 4-18:1) | cytoplasm | - | TAZ1 | -
MLCL (1-18:0, 2-16:1, 4-16:1):PC (1-18:0, 2-18:1) acyltransferase, mitochondrial membrane | monolysocardiolipin (1-18:0, 2-16:1, 4-16:1) + phosphatidylcholine (1-18:0, 2-18:1) <=> cardiolipin (1-18:0, 2-16:1, 3-18:1, 4-16:1) + 1-acylglycerophosphocholine (18:0) | cytoplasm | - | TAZ1 | -
MLCL (1-18:0, 2-16:1, 4-16:1):PC (1-16:0, 2-18:1) acyltransferase, mitochondrial membrane | monolysocardiolipin (1-18:0, 2-16:1, 4-16:1) + phosphatidylcholine (1-16:0, 2-18:1) <=> cardiolipin (1-18:0, 2-16:1, 3-18:1, 4-16:1) + 1-acylglycerophosphocholine (16:0) | cytoplasm | - | TAZ1 | -
MLCL (1-18:0, 2-16:1, 4-16:1):PC (1-16:1, 2-18:1) acyltransferase, mitochondrial membrane | monolysocardiolipin (1-18:0, 2-16:1, 4-16:1) + phosphatidylcholine (1-16:1, 2-18:1) <=> cardiolipin (1-18:0, 2-16:1, 3-18:1, 4-16:1) + 1-acylglycerophosphocholine (16:1) | cytoplasm | - | TAZ1 | -
MLCL (1-18:0, 2-16:1, 4-16:1):PC (1-18:1, 2-18:1) acyltransferase, mitochondrial membrane | monolysocardiolipin (1-18:0, 2-16:1, 4-16:1) + phosphatidylcholine (1-18:1, 2-18:1) <=> cardiolipin (1-18:0, 2-16:1, 3-18:1, 4-16:1) + 1-acylglycerophosphocholine (18:1) | cytoplasm | - | TAZ1 | -
MLCL (1-16:0, 2-16:1, 4-18:1):PC (1-18:1, 2-18:1) acyltransferase, mitochondrial membrane | monolysocardiolipin (1-16:0, 2-16:1, 4-18:1) + phosphatidylcholine (1-18:1, 2-18:1) <=> 1-acylglycerophosphocholine (18:1) + cardiolipin (1-16:0, 2-16:1, 3-18:1, 4-18:1) | cytoplasm | - | TAZ1 | -
MLCL (1-16:1, 2-16:1, 4-18:1):PC (1-18:1, 2-18:1) acyltransferase, mitochondrial membrane | monolysocardiolipin (1-16:1, 2-16:1, 4-18:1) + phosphatidylcholine (1-18:1, 2-18:1) <=> 1-acylglycerophosphocholine (18:1) + cardiolipin (1-16:1, 2-16:1, 3-18:1, 4-18:1) | cytoplasm | - | TAZ1 | -
MLCL (1-18:0, 2-16:1, 4-18:1):PC (1-18:1, 2-16:1) acyltransferase, mitochondrial membrane | monolysocardiolipin (1-18:0, 2-16:1, 4-18:1) + phosphatidylcholine (1-18:1, 2-16:1) <=> cardiolipin (1-18:0, 2-16:1, 3-16:1, 4-18:1) + 1-acylglycerophosphocholine (18:1) | cytoplasm | - | TAZ1 | -
MLCL (1-18:0, 2-16:1, 4-18:1):PC (1-16:0, 2-16:1) acyltransferase, mitochondrial membrane | monolysocardiolipin (1-18:0, 2-16:1, 4-18:1) + phosphatidylcholine (1-16:0, 2-16:1) <=> cardiolipin (1-18:0, 2-16:1, 3-16:1, 4-18:1) + 1-acylglycerophosphocholine (16:0) | cytoplasm | - | TAZ1 | -
MLCL (1-18:0, 2-16:1, 4-18:1):PC (1-16:1, 2-16:1) acyltransferase, mitochondrial membrane | monolysocardiolipin (1-18:0, 2-16:1, 4-18:1) + phosphatidylcholine (1-16:1, 2-16:1) <=> cardiolipin (1-18:0, 2-16:1, 3-16:1, 4-18:1) + 1-acylglycerophosphocholine (16:1) | cytoplasm | - | TAZ1 | -
MLCL (1-18:0, 2-16:1, 4-18:1):PC (1-18:0, 2-16:1) acyltransferase, mitochondrial membrane | monolysocardiolipin (1-18:0, 2-16:1, 4-18:1) + phosphatidylcholine (1-18:0, 2-16:1) <=> cardiolipin (1-18:0, 2-16:1, 3-16:1, 4-18:1) + 1-acylglycerophosphocholine (18:0) | cytoplasm | - | TAZ1 | -
MLCL (1-18:0, 2-16:1, 4-18:1):PC (1-18:0, 2-18:1) acyltransferase, mitochondrial membrane | monolysocardiolipin (1-18:0, 2-16:1, 4-18:1) + phosphatidylcholine (1-18:0, 2-18:1) <=> 1-acylglycerophosphocholine (18:0) + cardiolipin (1-18:0, 2-16:1, 3-18:1, 4-18:1) | cytoplasm | - | TAZ1 | -
MLCL (1-18:1, 2-16:1, 4-18:1):PC (1-18:0, 2-18:1) acyltransferase, mitochondrial membrane | monolysocardiolipin (1-18:1, 2-16:1, 4-18:1) + phosphatidylcholine (1-18:0, 2-18:1) <=> 1-acylglycerophosphocholine (18:0) + cardiolipin (1-18:1, 2-16:1, 3-18:1, 4-18:1) | cytoplasm | - | TAZ1 | -
MLCL (1-16:0, 2-18:1, 4-16:1):PC (1-18:0, 2-16:1) acyltransferase, mitochondrial membrane | monolysocardiolipin (1-16:0, 2-18:1, 4-16:1) + phosphatidylcholine (1-18:0, 2-16:1) <=> cardiolipin (1-16:0, 2-18:1, 3-16:1, 4-16:1) + 1-acylglycerophosphocholine (18:0) | cytoplasm | - | TAZ1 | -
MLCL (1-16:0, 2-18:1, 4-16:1):PC (1-16:0, 2-16:1) acyltransferase, mitochondrial membrane | monolysocardiolipin (1-16:0, 2-18:1, 4-16:1) + phosphatidylcholine (1-16:0, 2-16:1) <=> cardiolipin (1-16:0, 2-18:1, 3-16:1, 4-16:1) + 1-acylglycerophosphocholine (16:0) | cytoplasm | - | TAZ1 | -
MLCL (1-16:0, 2-18:1, 4-16:1):PC (1-16:1, 2-16:1) acyltransferase, mitochondrial membrane | monolysocardiolipin (1-16:0, 2-18:1, 4-16:1) + phosphatidylcholine (1-16:1, 2-16:1) <=> cardiolipin (1-16:0, 2-18:1, 3-16:1, 4-16:1) + 1-acylglycerophosphocholine (16:1) | cytoplasm | - | TAZ1 | -
MLCL (1-16:0, 2-18:1, 4-16:1):PC (1-18:1, 2-16:1) acyltransferase, mitochondrial membrane | monolysocardiolipin (1-16:0, 2-18:1, 4-16:1) + phosphatidylcholine (1-18:1, 2-16:1) <=> cardiolipin (1-16:0, 2-18:1, 3-16:1, 4-16:1) + 1-acylglycerophosphocholine (18:1) | cytoplasm | - | TAZ1 | -
MLCL (1-18:0, 2-16:1, 4-18:1):PC (1-18:1, 2-18:1) acyltransferase, mitochondrial membrane | monolysocardiolipin (1-18:0, 2-16:1, 4-18:1) + phosphatidylcholine (1-18:1, 2-18:1) <=> 1-acylglycerophosphocholine (18:1) + cardiolipin (1-18:0, 2-16:1, 3-18:1, 4-18:1) | cytoplasm | - | TAZ1 | -
MLCL (1-18:1, 2-16:1, 4-18:1):PC (1-18:1, 2-18:1) acyltransferase, mitochondrial membrane | monolysocardiolipin (1-18:1, 2-16:1, 4-18:1) + phosphatidylcholine (1-18:1, 2-18:1) <=> 1-acylglycerophosphocholine (18:1) + cardiolipin (1-18:1, 2-16:1, 3-18:1, 4-18:1) | cytoplasm | - | TAZ1 | -
MLCL (1-16:0, 2-18:1, 4-16:1):PC (1-18:1, 2-18:1) acyltransferase, mitochondrial membrane | monolysocardiolipin (1-16:0, 2-18:1, 4-16:1) + phosphatidylcholine (1-18:1, 2-18:1) <=> cardiolipin (1-16:0, 2-18:1, 3-18:1, 4-16:1) + 1-acylglycerophosphocholine (18:1) | cytoplasm | - | TAZ1 | -
MLCL (1-16:0, 2-18:1, 4-16:1):PC (1-16:0, 2-18:1) acyltransferase, mitochondrial membrane | monolysocardiolipin (1-16:0, 2-18:1, 4-16:1) + phosphatidylcholine (1-16:0, 2-18:1) <=> cardiolipin (1-16:0, 2-18:1, 3-18:1, 4-16:1) + 1-acylglycerophosphocholine (16:0) | cytoplasm | - | TAZ1 | -
MLCL (1-16:0, 2-18:1, 4-16:1):PC (1-16:1, 2-18:1) acyltransferase, mitochondrial membrane | monolysocardiolipin (1-16:0, 2-18:1, 4-16:1) + phosphatidylcholine (1-16:1, 2-18:1) <=> cardiolipin (1-16:0, 2-18:1, 3-18:1, 4-16:1) + 1-acylglycerophosphocholine (16:1) | cytoplasm | - | TAZ1 | -
MLCL (1-16:0, 2-18:1, 4-16:1):PC (1-18:0, 2-18:1) acyltransferase, mitochondrial membrane | monolysocardiolipin (1-16:0, 2-18:1, 4-16:1) + phosphatidylcholine (1-18:0, 2-18:1) <=> cardiolipin (1-16:0, 2-18:1, 3-18:1, 4-16:1) + 1-acylglycerophosphocholine (18:0) | cytoplasm | - | TAZ1 | -
MLCL (1-16:0, 2-18:1, 4-18:1):PC (1-18:0, 2-16:1) acyltransferase, mitochondrial membrane | monolysocardiolipin (1-16:0, 2-18:1, 4-18:1) + phosphatidylcholine (1-18:0, 2-16:1) <=> cardiolipin (1-16:0, 2-18:1, 3-16:1, 4-18:1) + 1-acylglycerophosphocholine (18:0) | cytoplasm | - | TAZ1 | -